Pentose phosphate pathway in Lactiplantibacillus plantarum subsp. plantarum
Subsystem of Lactobacillus plantarum subsp. plantarum ST-III (Tjmoutinho/Lactobacillus), a genome-scale metabolic model of Lactiplantibacillus plantarum subsp. plantarum. It holds 15 reactions and 21 genes.
The model file names no subsystems; reactions are grouped by the subsystem or pathway that their identifiers have in BiGG, VMH, KEGG or MetaCyc, so a group may be only a fragment of its pathway.

- NAD + beta-D-Glucose <=> NADH + H+ + Gluconolactone in the cytosol. beta-D-Glucose:NAD+ 1-oxoreductase (EC 1.1.1.118, 1.1.1.47), encoded by 889932_._4_._peg_._2409 or 889932_._4_._peg_._2409.
- NADP + beta-D-Glucose <=> NADPH + H+ + Gluconolactone in the cytosol. beta-D-Glucose:NADP+ 1-oxoreductase (EC 1.1.1.119, 1.1.1.47), encoded by 889932_._4_._peg_._2409 or 889932_._4_._peg_._2409.
- ATP + D-Ribose <=> ADP + H+ + ribose-5-phosphate in the cytosol. ATP:D-ribose 5-phosphotransferase (EC 2.7.1.15), encoded by 889932_._4_._peg_._1900 or 889932_._4_._peg_._3058.
- ATP + ribose-5-phosphate <=> AMP + H+ + PRPP in the cytosol. ATP:D-ribose-5-phosphate diphosphotransferase (EC 2.7.6.1), encoded by 889932_._4_._peg_._1821 or 889932_._4_._peg_._395.
- Glyceraldehyde3-phosphate + Sedoheptulose7-phosphate <=> ribose-5-phosphate + D-Xylulose5-phosphate in the cytosol. Sedoheptulose-7-phosphate:D-glyceraldehyde-3-phosphate glycolaldehyde transferase (EC 2.2.1.1), encoded by 889932_._4_._peg_._2941 or 889932_._4_._peg_._881.
- Ribose 1-phosphate <=> ribose-5-phosphate in the cytosol. D-Ribose 1,5-phosphomutase (EC 5.4.2.2, 5.4.2.7), encoded by 889932_._4_._peg_._25 or 889932_._4_._peg_._55.
- D-Ribulose5-phosphate <=> D-Xylulose5-phosphate in the cytosol. D-Ribulose-5-phosphate 3-epimerase (EC 5.1.3.1), encoded by 889932_._4_._peg_._1318.
- Phosphate + D-Xylulose5-phosphate => H2O + Glyceraldehyde3-phosphate + Acetylphosphate in the cytosol. D-Xylulose 5-phosphate D-glyceraldehyde-3-phosphate-lyase (adding phosphate; acetyl-phosphate-forming) (EC 4.1.2.22, 4.1.2.9), encoded by 889932_._4_._peg_._2223 or 889932_._4_._peg_._2953 or 889932_._4_._peg_._2954.
- Glyceraldehyde3-phosphate + Sedoheptulose7-phosphate <=> D-fructose-6-phosphate + D-Erythrose4-phosphate in the cytosol. sedoheptulose-7-phosphate:D-glyceraldehyde-3-phosphate glyceronetransferase (EC 2.2.1.2), encoded by 889932_._4_._peg_._2178 or 889932_._4_._peg_._2942.
- ATP + 2-keto-3-deoxygluconate <=> ADP + H+ + 2-Keto-3-deoxy-6-phosphogluconate in the cytosol. ATP:2-dehydro-3-deoxy-D-gluconate 6-phosphotransferase (EC 2.7.1.178, 2.7.1.45), encoded by 889932_._4_._peg_._95.
- ADP + H+ + deoxyribose-5-phosphate <=> ATP + Thyminose in the cytosol. Deoxyribokinase (EC 2.7.1.15), encoded by 889932_._4_._peg_._1900 or 889932_._4_._peg_._3058.
- ATP + GLCN <=> ADP + H+ + 6-Phospho-D-gluconate in the cytosol. ATP:D-Gluconate 6-phosphotransferase (EC 2.7.1.12), encoded by 889932_._4_._peg_._1036 or 889932_._4_._peg_._1036.
- NADP + 6-Phospho-D-gluconate => NADPH + CO2 + D-Ribulose5-phosphate in the cytosol. 6-Phospho-D-gluconate:NADP+ 2-oxidoreductase (decarboxylating) (EC 1.1.1.351, 1.1.1.44), encoded by 889932_._4_._peg_._1037 or 889932_._4_._peg_._1246.
- NADP + beta-D-Glucose 6-phosphate <=> NADPH + H+ + 6-phospho-D-glucono-1-5-lactone in the cytosol. beta-D-Glucose-6-phosphate:NADP+ 1-oxoreductase (EC 1.1.1.49), encoded by 889932_._4_._peg_._2241.
- H2O + 6-phospho-D-glucono-1-5-lactone => H+ + 6-Phospho-D-gluconate in the cytosol. 6-Phospho-D-glucono-1,5-lactone lactonohydrolase (EC 3.1.1.31), encoded by 889932_._4_._peg_._1869.

Genes: 889932_._4_._peg_._2409, 889932_._4_._peg_._1900, 889932_._4_._peg_._3058, 889932_._4_._peg_._95, 889932_._4_._peg_._1318, 889932_._4_._peg_._1869, 889932_._4_._peg_._2178, 889932_._4_._peg_._2942, 889932_._4_._peg_._1821, 889932_._4_._peg_._395, 889932_._4_._peg_._1037, 889932_._4_._peg_._1246, 889932_._4_._peg_._2223, 889932_._4_._peg_._2953, 889932_._4_._peg_._2954, 889932_._4_._peg_._2941, 889932_._4_._peg_._881, 889932_._4_._peg_._1036, 889932_._4_._peg_._2241, 889932_._4_._peg_._25, 889932_._4_._peg_._55